One subsystem of Gut microbiome atlas model msp_0022, a genome-scale metabolic model of Bacteroides finegoldii (metagenomic species pangenome msp_0022): 3 reactions.
The model file names no subsystems; reactions are grouped by the subsystem or pathway that their identifiers have in BiGG, VMH, KEGG or MetaCyc, so a group may be only a fragment of its pathway.

reaction | equation | compartment | EC | gene rule | PMID
rxn07804 | 2 NADPH + 2 H+ + Trinitrotoluene => H2O + 2 NADP + 4-Hydroxylamino-2,6-dinitrotoluene | cytosol | 1.-.-.- | - | -
rxn07807 | 2 NADH + 2 H+ + Trinitrotoluene => H2O + 2 NAD + 4-Hydroxylamino-2,6-dinitrotoluene | cytosol | 1.-.-.- | - | -
rxn07832 | 2 NADH + 2 H+ + Trinitrotoluene <=> H2O + 2 NAD + 2-Hydroxylamino-4,6-dinitrotoluene | cytosol | 1.-.-.- | - | -

Subsystem: Nitrotoluene degradation